Histidine metabolism in Pseudomonas aeruginosa MRW44 1
Subsystem of AGORA2 Pseudomonas aeruginosa MRW44 1, a genome-scale metabolic model of Pseudomonas aeruginosa MRW44 1, version 2.01. It holds 21 reactions and 48 genes.
Reactions are grouped by the subsystem they have in other AGORA2 strains.

1. ATP phosphoribosyltransferase (ATPPRT), EC 2.4.2.17
   ATP + 5-Phospho-alpha-D-ribose 1-diphosphate → Diphosphate + 1-(5-Phosphoribosyl)-ATP  (cytoplasm)
   Genes: 1198629.3.147_2.peg

2. phosphoribosyl-ATP pyrophosphatase (PRATPP), EC 3.6.1.31
   H2O + 1-(5-Phosphoribosyl)-ATP → H+ + Diphosphate + 1-(5-Phosphoribosyl)-AMP  (cytoplasm)
   Genes: 1198629.3.287_4.peg

3. phosphoribosyl-AMP cyclohydrolase (PRAMPC), EC 3.5.4.19
   H2O + 1-(5-Phosphoribosyl)-AMP → 1-(5-Phosphoribosyl)-5-[(5-phosphoribosylamino)methylideneamino]imidazole-4-carboxamide  (cytoplasm)
   Genes: 1198629.3.286_5.peg

4. 1-(5-phosphoribosyl)-5-[(5-phosphoribosylamino)methylideneamino)imidazole-4-carboxamide isomerase (PRMICI), EC 5.3.1.16
   1-(5-Phosphoribosyl)-5-[(5-phosphoribosylamino)methylideneamino]imidazole-4-carboxamide ⇌ 5-[(5-phospho-1-deoxyribulos-1-ylamino)methylideneamino]-1-(5-phosphoribosyl)imidazole-4-carboxamide  (cytoplasm)
   Genes: 1198629.3.363_6.peg

5. Imidazole-glycerol-3-phosphate synthase (IG3PS), EC 2.4.2.-
   L-glutamine + 5-[(5-phospho-1-deoxyribulos-1-ylamino)methylideneamino]-1-(5-phosphoribosyl)imidazole-4-carboxamide → 5-Amino-1-(5-Phospho-D-ribosyl)imidazole-4-carboxamide + D-erythro-1-(Imidazol-4-yl)glycerol 3-phosphate + L-glutamate + H+  (cytoplasm)
   Genes: 1198629.3.365_7.peg

6. imidazoleglycerol-phosphate dehydratase (IGPDH), EC 4.2.1.19
   D-erythro-1-(Imidazol-4-yl)glycerol 3-phosphate → H2O + 3-(Imidazol-4-yl)-2-oxopropyl phosphate  (cytoplasm)
   Genes: 1198629.3.366_8.peg

7. Histidinol-phosphate aminotransferase (EC 2.6.1.9) (HSTPTr)
   2-Oxoglutarate + L-Histidinol phosphate ⇌ L-glutamate + 3-(Imidazol-4-yl)-2-oxopropyl phosphate  (cytoplasm)
   Genes: 1198629.3.2807_9.peg

8. histidinol-phosphatase (HISTP), EC 3.1.3.15
   H2O + L-Histidinol phosphate → L-Histidinol + phosphate  (cytoplasm)
   Genes: 1198629.3.3878.peg

9. histidinol dehydrogenase (HISTD), EC 1.1.1.23
   H2O + L-Histidinol + 2 NAD+ → 3 H+ + L-histidine + 2 NADH  (cytoplasm)
   Genes: 1198629.3.2806_15.peg

10. Histidase (HISD), EC 4.3.1.3
   L-histidine → Ammonium + Urocanate  (cytoplasm)
   Genes: A542_RS0101520 or WP_003114461.1 or A542_RS0101545

11. Urocanase (URCN), EC 4.2.1.49
   H2O + Urocanate → 4-Imidazolone-5-propanoate  (cytoplasm)
   Genes: WP_003095958.1 or A542_RS0101555

12. Imidazolonepropionase (IZPN), EC 3.5.2.7
   4-Imidazolone-5-propanoate + H2O → N-Formimidoyl-L-glutamate + H+  (cytoplasm)
   Genes: A542_RS0101515 or WP_003114456.1

13. formimidoylglutamase (FGLU), EC 3.5.3.8
   N-Formimidoyl-L-glutamate + H2O + H+ → Formamide + L-glutamate  (cytoplasm)
   Genes: A542_RS0103595 or A542_RS0100310

14. N-Formimino-L-glutamate iminohydrolase (NFLGLNH), EC 3.5.3.8
   N-Formimidoyl-L-glutamate + H2O + H+ ⇌ N-Formyl-L-glutamate + Ammonium  (cytoplasm)
   Genes: A542_RS0101585

15. Nforglu[c] amidohydrolase irreversible (NFORGLUAHi)
   H2O + N-Formyl-L-glutamate → Formate + L-glutamate  (cytoplasm)
   Genes: A542_RS0101510 or WP_003095940.1

16. N-Formyl-L-aspartate amidohydrolase (NFASPAH)
   H2O + N-Formyl-L-aspartate ⇌ L-aspartate + Formate  (cytoplasm)
   Genes: A542_RS0100635 or WP_003112290.1

17. Histidine Decarboxylase (HISDC), EC 4.1.1.22, 4.1.1.28
   H+ + L-histidine → CO2 + Histamine  (cytoplasm)
   Genes: A542_RS0110540 or WP_003113850.1

18. L-histidinol:NAD+ oxidoreductase (HISTDOX)
   L-Histidinol + NAD+ ⇌ H+ + L-Histidinal + NADH  (cytoplasm)
   Genes: A542_RS0113930 or WP_003094326.1 or WP_003094326.1 or A542_RS0113930

19. L-histidinal:NAD+ oxidoreductase (HISTLOX)
   H2O + L-Histidinal + NAD+ → 2 H+ + L-histidine + NADH  (cytoplasm)
   Genes: A542_RS0113930 or WP_003094326.1 or WP_003094326.1 or A542_RS0113930

20. Imidazole Acetaldeyde Dehydrogenase (IMACTD), EC 1.2.1.3
   H2O + imidazole-4-acetaldehyde + NAD+ → 2 H+ + imidazol-4-ylacetate + NADH  (cytoplasm)
   Genes: WP_003102149.1 or WP_019372500.1 or WP_003107137.1 or A542_RS0121555 or A542_RS0129235 or WP_003114258.1 or WP_003114512.1 or WP_003098285.1 or WP_003113704.1 or A542_RS0122940 or A542_RS0127940 or WP_003101230.1 or WP_003101377.1 or WP_003114170.1 or WP_003112672.1 or WP_003112906.1 or WP_003112530.1 or A542_RS0102655

21. iad[c] amidohydrolase (INHINDH), EC 3.5.1.4
   H2O + Indole-3-acetamide → indole-3-acetate + Ammonium  (cytoplasm)
   Genes: A542_RS0109965 or A542_RS0124500 or A542_RS0110985